Cardiolipin Biosynthesis CL(14:0/14:1(9Z)/16:1(9Z)/18:1(9Z)) (SMP0096342, PW097365)

Organism: Drosophila melanogaster
Category: Metabolic

Summary
Cardiolipin (CL) is an important component of the inner mitochondrial membrane where it constitutes about 20% of the total lipid composition. It is essential for the optimal function of numerous enzymes that are involved in mitochondrial energy metabolism (Wikipedia). Cardiolipin biosynthesis occurs mainly in the mitochondria, but there also exists an alternative synthesis route for CDP-diacylglycerol that takes place in the endoplasmic reticulum. This second route may supplement this pathway. All membrane-localized enzymes are coloured dark green in the image. First, dihydroxyacetone phosphate (or glycerone phosphate) from glycolysis is used by the cytosolic enzyme glycerol-3-phosphate dehydrogenase [NAD(+)] to synthesize sn-glycerol 3-phosphate. Second, the mitochondrial outer membrane enzyme glycerol-3-phosphate acyltransferase esterifies an acyl-group to the sn-1 position of sn-glycerol 3-phosphate to form 1-acyl-sn-glycerol 3-phosphate (lysophosphatidic acid or LPA). Third, the enzyme 1-acyl-sn-glycerol-3-phosphate acyltransferase converts LPA into phosphatidic acid (PA or 1,2-diacyl-sn-glycerol 3-phosphate) by esterifying an acyl-group to the sn-2 position of the glycerol backbone. PA is then transferred to the inner mitochondrial membrane to continue cardiolipin synthesis. Fourth, magnesium-dependent phosphatidate cytidylyltransferase catalyzes the conversion of PA into CDP-diacylglycerol. Fifth, CDP-diacylglycerol--glycerol-3-phosphate 3-phosphatidyltransferase synthesizes phosphatidylglycerophosphate (PGP). Sixth, phosphatidylglycerophosphatase and protein-tyrosine phosphatase dephosphorylates PGP to form phosphatidylglycerol (PG). Last, cardiolipin synthase catalyzes the synthesis of cardiolipin by transferring a phosphatidyl group from a second CDP-diacylglycerol to PG. It requires a divalent metal cation cofactor.

Reactions
1. NADH + Dihydroxyacetone phosphate + Hydrogen Ion => NAD + Glycerol 3-phosphate; enzyme: Glycerol-3-phosphate dehydrogenase [NAD(+)], cytoplasmic (Gpdh)
2. Tetradecanoyl-CoA + Glycerol 3-phosphate => Coenzyme A + LPA(14:0/0:0); enzyme: BcDNA.GH07066 (mino)
3. LPA(14:0/0:0) + Myristoleoyl-CoA => Coenzyme A + PA(14:0/14:1(9Z)); enzyme: 1-acyl-sn-glycerol-3-phosphate acyltransferase (Agpat1)
4. Transport: PA(14:0/14:1(9Z)) [Mitochondrial Outer Membrane] => PA(14:0/14:1(9Z)) [Mitochondrial Inner Membrane]
5. PA(14:0/14:1(9Z)) + Cytidine triphosphate => CDP-DG(14:0/14:1(9Z)) + Pyrophosphate; enzyme: Phosphatidate cytidylyltransferase (CdsA-RA); EC 2.7.7.41
6. CDP-DG(14:0/14:1(9Z)) + Glycerol 3-phosphate => Cytidine monophosphate + PGP(14:0/14:1(9Z)); enzyme: CDP-diacylglycerol--glycerol-3-phosphate 3-phosphatidyltransferase (PL D); EC 2.7.8.5
7. Water + PGP(14:0/14:1(9Z)) => PG(14:0/14:1(9Z)) + Phosphate; enzyme: Phosphatidylglycerophosphatase and protein-tyrosine phosphatase 1 (PTPMT1)
8. PG(14:0/14:1(9Z)) + CDP-DG(16:1(9Z)/18:1(9Z)) => Cytidine monophosphate + CL(14:0/14:1(9Z)/16:1(9Z)/18:1(9Z)); enzyme: Probable cardiolipin synthase (CMP-forming) (CLS)

Linked pathways
Glycolysis via Dihydroxyacetone phosphate

Proteins
Phosphatidate cytidylyltransferase (CdsA-RA, B6IDT4); BcDNA.GH07066 (mino, Q9Y137); 1-acyl-sn-glycerol-3-phosphate acyltransferase (Agpat1, Q9VYJ4); Glycerol-3-phosphate dehydrogenase [NAD(+)], cytoplasmic (Gpdh, Q9VML0); CDP-diacylglycerol--glycerol-3-phosphate 3-phosphatidyltransferase (PL D, Q9VE36); Phosphatidylglycerophosphatase and protein-tyrosine phosphatase 1 (PTPMT1, Q9VCI6); Probable cardiolipin synthase (CMP-forming) (CLS, Q9VBN4)

Metabolites
CDP-DG(14:0/14:1(9Z)); CDP-DG(16:1(9Z)/18:1(9Z)); CL(14:0/14:1(9Z)/16:1(9Z)/18:1(9Z)); Coenzyme A; Cytidine monophosphate; Cytidine triphosphate; Dihydroxyacetone phosphate; Glycerol 3-phosphate; Hydrogen Ion; LPA(14:0/0:0); Myristoleoyl-CoA; NAD; NADH; PA(14:0/14:1(9Z)); PG(14:0/14:1(9Z)); PGP(14:0/14:1(9Z)); Phosphate; Pyrophosphate; Tetradecanoyl-CoA; Water